Valine, leucine and isoleucine degradation in an organism or community that the file does not name
Subsystem of C_ramosum (cdanielmachado/carveme_paper), a genome-scale metabolic model of an organism or community that the file does not name. It holds 3 reactions.
The model file names no subsystems; reactions are grouped by the subsystem or pathway that their identifiers have in BiGG, VMH, KEGG or MetaCyc, so a group may be only a fragment of its pathway.

- 4-Methyl-2-oxopentanoate + Coenzyme A + Nicotinamide adenine dinucleotide -> CO2 + Nicotinamide adenine dinucleotide - reduced + Isovaleryl-CoA in the cytosol. 2-oxoisovalerate dehydrogenase (acylating; 4-methyl-2-oxopentaoate) (EC 1.2.1.25), no gene assigned.
- 3-Methyl-2-oxobutanoate + Coenzyme A + Nicotinamide adenine dinucleotide -> CO2 + Nicotinamide adenine dinucleotide - reduced + Isobutyryl-CoA in the cytosol. 2-oxoisovalerate dehydrogenase (acylating; 3-methyl-2-oxobutanoate) (EC 1.2.1.25), no gene assigned.
- (S)-3-Methyl-2-oxopentanoate + Coenzyme A + Nicotinamide adenine dinucleotide -> CO2 + Nicotinamide adenine dinucleotide - reduced + 2-Methylbutanoyl-CoA in the cytosol. 2-oxoisovalerate dehydrogenase (acylating; 3-methyl-2-oxopentanoate) (EC 1.2.1.25), no gene assigned.